Cardiolipin Biosynthesis CL(i-13:0/17:0/i-21:0/i-21:0) (SMP0317421)

Organism: Mus musculus
Category: Metabolite Pathway / Metabolic

Description:
Cardiolipin (CL) is an important component of the inner mitochondrial membrane where it constitutes about 20% of the total lipid composition. It is essential for the optimal function of numerous enzymes that are involved in mitochondrial energy metabolism (Wikipedia). Cardiolipin biosynthesis occurs mainly in the mitochondria, but there also exists an alternative synthesis route for CDP-diacylglycerol that takes place in the endoplasmic reticulum. This second route may supplement this pathway. All membrane-localized enzymes are coloured dark green in the image. First, dihydroxyacetone phosphate (or glycerone phosphate) from glycolysis is used by the cytosolic enzyme glycerol-3-phosphate dehydrogenase [NAD(+)] to synthesize sn-glycerol 3-phosphate. Second, the mitochondrial outer membrane enzyme glycerol-3-phosphate acyltransferase esterifies an acyl-group to the sn-1 position of sn-glycerol 3-phosphate to form 1-acyl-sn-glycerol 3-phosphate (lysophosphatidic acid or LPA). Third, the enzyme 1-acyl-sn-glycerol-3-phosphate acyltransferase converts LPA into phosphatidic acid (PA or 1,2-diacyl-sn-glycerol 3-phosphate) by esterifying an acyl-group to the sn-2 position of the glycerol backbone. PA is then transferred to the inner mitochondrial membrane to continue cardiolipin synthesis. Fourth, magnesium-dependent phosphatidate cytidylyltransferase catalyzes the conversion of PA into CDP-diacylglycerol. Fifth, CDP-diacylglycerol--glycerol-3-phosphate 3-phosphatidyltransferase synthesizes phosphatidylglycerophosphate (PGP). Sixth, phosphatidylglycerophosphatase and protein-tyrosine phosphatase dephosphorylates PGP to form phosphatidylglycerol (PG). Last, cardiolipin synthase catalyzes the synthesis of cardiolipin by transferring a phosphatidyl group from a second CDP-diacylglycerol to PG. It requires a divalent metal cation cofactor.

References:
PMID 3027100, PMID 3755721, PMID 3015943, PMID 1721057, PMID 16682971, PMID 16141072